Pathway: Carbon metabolism - Sphingomonas piscis
KEGG pathway spii01200
Organism: Sphingomonas piscis (Prokaryotes > Bacteria > Alphaproteobacteria > Sphingomonas)
Genes are placed on KEGG's reference pathway by orthology. The organism may not use every step.
Class: Pathway map

Carbon metabolism is the most basic aspect of life. This map presents an overall view of central carbon metabolism, where the number of carbons is shown for each compound denoted by a circle, excluding a cofactor (CoA, CoM, THF, or THMPT) that is replaced by an asterisk. The map contains carbon utilization pathways of glycolysis (map00010), pentose phosphate pathway (map00030), and citrate cycle (map00020), and six known carbon fixation pathways (map00710 and map00720) as well as some pathways of methane metabolism (map00680). The six carbon fixation pathways are: (1) reductive pentose phosphate cycle (Calvin cycle) in plants and cyanobacteria that perform oxygenic photosynthesis, (2) reductive citrate cycle in photosynthetic green sulfur bacteria and some chemolithoautotrophs, (3) 3-hydroxypropionate bi-cycle in photosynthetic green nonsulfur bacteria, two variants of 4-hydroxybutyrate pathways in Crenarchaeota called (4) hydroxypropionate-hydroxybutyrate cycle and (5) dicarboxylate-hydroxybutyrate cycle, and (6) reductive acetyl-CoA pathway in methanogenic bacteria.

Glycolysis, core module involving three-carbon compounds (module M00002, complete in this genome):
1) Glycerone phosphate <=> D-Glyceraldehyde 3-phosphate. D-Glyceraldehyde 3-phosphate <=> Glycerone phosphate (R01015, EC 5.3.1.1). Catalysed by triosephosphate isomerase (TIM): G7077_13510.
2) D-Glyceraldehyde 3-phosphate <=> 3-Phospho-D-glyceroyl phosphate. D-Glyceraldehyde 3-phosphate + Orthophosphate + NAD+ <=> 3-Phospho-D-glyceroyl phosphate + NADH + H+ (R01061, EC 1.2.1.12). Catalysed by glyceraldehyde 3-phosphate dehydrogenase (phosphorylating): gap (G7077_13290).
3) 3-Phospho-D-glyceroyl phosphate <=> 3-Phospho-D-glycerate. ATP + 3-Phospho-D-glycerate <=> ADP + 3-Phospho-D-glyceroyl phosphate (R01512, EC 2.7.2.3). Catalysed by phosphoglycerate kinase: G7077_13295.
4) 3-Phospho-D-glycerate <=> 2-Phospho-D-glycerate. 2-Phospho-D-glycerate <=> 3-Phospho-D-glycerate (R01518, EC 5.4.2.11). Catalysed by 2,3-bisphosphoglycerate-dependent phosphoglycerate mutase: gpmA (G7077_08015).
5) 2-Phospho-D-glycerate <=> Phosphoenolpyruvate. 2-Phospho-D-glycerate <=> Phosphoenolpyruvate + H2O (R00658, EC 4.2.1.11). Catalysed by enolase 1/2/3: eno (G7077_00535).
6) Phosphoenolpyruvate => Pyruvate. ATP + Pyruvate <=> ADP + Phosphoenolpyruvate (R00200, EC 2.7.1.40). Catalysed by pyruvate kinase: pyk (G7077_08280).

Citrate cycle, second carbon oxidation, 2-oxoglutarate => oxaloacetate (module M00011, complete in this genome):
1) 2-Oxoglutarate + Enzyme N6-(lipoyl)lysine => [Dihydrolipoyllysine-residue succinyltransferase] S-succinyldihydrolipoyllysine. 2-Oxoglutarate + Thiamin diphosphate <=> 3-Carboxy-1-hydroxypropyl-ThPP + CO2 (R00621, EC 1.2.4.2). Catalysed by 2-oxoglutarate dehydrogenase E1 component: G7077_10440. Then: 3-Carboxy-1-hydroxypropyl-ThPP + Enzyme N6-(lipoyl)lysine <=> [Dihydrolipoyllysine-residue succinyltransferase] S-succinyldihydrolipoyllysine + Thiamin diphosphate (R03316, EC 1.2.4.2). Catalysed by 2-oxoglutarate dehydrogenase E1 component: G7077_10440. Alternatively: 2-Oxoglutarate + Enzyme N6-(lipoyl)lysine <=> [Dihydrolipoyllysine-residue succinyltransferase] S-succinyldihydrolipoyllysine + CO2 (R01700, EC 1.2.4.2). Catalysed by 2-oxoglutarate dehydrogenase E1 component: G7077_10440.
2) [Dihydrolipoyllysine-residue succinyltransferase] S-succinyldihydrolipoyllysine => Succinyl-CoA + Enzyme N6-(dihydrolipoyl)lysine. Succinyl-CoA + Enzyme N6-(dihydrolipoyl)lysine <=> CoA + [Dihydrolipoyllysine-residue succinyltransferase] S-succinyldihydrolipoyllysine (R02570, EC 2.3.1.61). Catalysed by 2-oxoglutarate dehydrogenase E2 component (dihydrolipoamide succinyltransferase): odhB (G7077_10445).
3) Enzyme N6-(dihydrolipoyl)lysine => Enzyme N6-(lipoyl)lysine. Enzyme N6-(dihydrolipoyl)lysine + NAD+ <=> Enzyme N6-(lipoyl)lysine + NADH + H+ (R07618, EC 1.8.1.4). Catalysed by dihydrolipoyl dehydrogenase: lpdA (G7077_10470), lpdA (G7077_10605).
* Alternative to steps 1-2: 2-Oxoglutarate <=> Succinyl-CoA. 2 Reduced ferredoxin + Succinyl-CoA + CO2 + 2 H+ <=> 2 Oxidized ferredoxin + 2-Oxoglutarate + CoA (R01197, EC 1.2.7.11, 1.2.7.3). Catalysed by 2-oxoglutarate/2-oxoacid ferredoxin oxidoreductase subunit alpha: G7077_02570; 2-oxoglutarate/2-oxoacid ferredoxin oxidoreductase subunit beta: G7077_02565.
4) Succinyl-CoA <=> Succinate. ATP + Succinate + CoA <=> ADP + Orthophosphate + Succinyl-CoA (R00405, EC 6.2.1.5). Catalysed by succinyl-CoA synthetase alpha subunit: sucD (G7077_10435); succinyl-CoA synthetase beta subunit: sucC (G7077_06295).
5) Succinate <=> Fumarate. Quinone + Succinate <=> Hydroquinone + Fumarate (R02164, EC 1.3.5.1). Catalysed by succinate dehydrogenase flavoprotein subunit: G7077_05330; succinate dehydrogenase iron-sulfur subunit: G7077_10415; succinate dehydrogenase cytochrome b subunit: sdhC (G7077_05340); succinate dehydrogenase membrane anchor subunit: sdhD (G7077_05335).
6) Fumarate <=> (S)-Malate. (S)-Malate <=> Fumarate + H2O (R01082, EC 4.2.1.2). Catalysed by fumarate hydratase, class II: fumC (G7077_07560).
7) (S)-Malate <=> Oxaloacetate. (S)-Malate + NAD+ <=> Oxaloacetate + NADH + H+ (R00342, EC 1.1.1.37). Catalysed by malate dehydrogenase: mdh (G7077_10430).

Pentose phosphate pathway, non-oxidative phase, fructose-6P => ribose-5P (module M00007, complete in this genome):
1) D-Fructose 6-phosphate + D-Glyceraldehyde 3-phosphate <=> D-Erythrose 4-phosphate + D-Xylulose 5-phosphate (R01067, EC 2.2.1.1). Catalysed by transketolase: G7077_11685, tkt (G7077_13285).
2) D-Erythrose 4-phosphate + D-Fructose 6-phosphate <=> Sedoheptulose 7-phosphate + D-Glyceraldehyde 3-phosphate. Sedoheptulose 7-phosphate + D-Glyceraldehyde 3-phosphate <=> D-Erythrose 4-phosphate + D-Fructose 6-phosphate (R08575, EC 2.2.1.2). Catalysed by transaldolase: fsa (G7077_12035).
3) Sedoheptulose 7-phosphate + D-Glyceraldehyde 3-phosphate <=> D-Ribose 5-phosphate + D-Xylulose 5-phosphate (R01641, EC 2.2.1.1). Catalysed by transketolase: G7077_11685, tkt.
4) D-Xylulose 5-phosphate <=> D-Ribulose 5-phosphate. D-Ribulose 5-phosphate <=> D-Xylulose 5-phosphate (R01529, EC 5.1.3.1). Catalysed by ribulose-phosphate 3-epimerase: G7077_06720.
5) D-Ribulose 5-phosphate <=> D-Ribose 5-phosphate. D-Ribose 5-phosphate <=> D-Ribulose 5-phosphate (R01056, EC 5.3.1.6). Catalysed by ribose 5-phosphate isomerase B: rpiB (G7077_00845).

Entner-Doudoroff pathway, glucose-6P => glyceraldehyde-3P + pyruvate (module M00008, complete in this genome):
1) beta-D-Glucose 6-phosphate => D-Glucono-1,5-lactone 6-phosphate. beta-D-Glucose 6-phosphate + NADP+ <=> D-Glucono-1,5-lactone 6-phosphate + NADPH + H+ (R02736, EC 1.1.1.363, 1.1.1.49). Catalysed by glucose-6-phosphate 1-dehydrogenase: zwf (G7077_04595).
2) D-Glucono-1,5-lactone 6-phosphate => 6-Phospho-D-gluconate. D-Glucono-1,5-lactone 6-phosphate + H2O <=> 6-Phospho-D-gluconate (R02035, EC 3.1.1.31). Catalysed by 6-phosphogluconolactonase: pgl (G7077_09740).
3) 6-Phospho-D-gluconate => 2-Dehydro-3-deoxy-6-phospho-D-gluconate. 6-Phospho-D-gluconate <=> 2-Dehydro-3-deoxy-6-phospho-D-gluconate + H2O (R02036, EC 4.2.1.12). Catalysed by phosphogluconate dehydratase: G7077_09745.
4) 2-Dehydro-3-deoxy-6-phospho-D-gluconate <=> D-Glyceraldehyde 3-phosphate + Pyruvate (R05605, EC 4.1.2.14). Catalysed by 2-dehydro-3-deoxyphosphogluconate aldolase / (4S)-4-hydroxy-2-oxoglutarate aldolase: eda (G7077_04605).

Glycine cleavage system (module M00621, complete in this genome):
1) Glycine + Lipoylprotein <=> [Protein]-S8-aminomethyldihydrolipoyllysine + CO2 (R03425, EC 1.4.4.2). Catalysed by glycine cleavage system P protein (glycine dehydrogenase) subunit 1: G7077_01030; glycine cleavage system P protein (glycine dehydrogenase) subunit 2: G7077_01025.
2) [Protein]-S8-aminomethyldihydrolipoyllysine + Tetrahydrofolate <=> Dihydrolipoylprotein + 5,10-Methylenetetrahydrofolate + Ammonia (R04125, EC 2.1.2.10). Catalysed by glycine cleavage system T protein (aminomethyltransferase): gcvT (G7077_01045).
3) Dihydrolipoylprotein => Lipoylprotein. Dihydrolipoylprotein + NAD+ <=> Lipoylprotein + NADH + H+ (R03815, EC 1.8.1.4). Catalysed by dihydrolipoyl dehydrogenase: lpdA.
4) From the substrate of step 2: Glycine + Tetrahydrofolate => Ammonia + 5,10-Methylenetetrahydrofolate. Glycine + Tetrahydrofolate + NAD+ <=> 5,10-Methylenetetrahydrofolate + Ammonia + CO2 + NADH + H+ (R01221, EC 1.4.1.27). Catalysed by glycine cleavage system P protein (glycine dehydrogenase) subunit 1: G7077_01030; glycine cleavage system P protein (glycine dehydrogenase) subunit 2: G7077_01025; dihydrolipoyl dehydrogenase: lpdA; glycine cleavage system T protein (aminomethyltransferase): gcvT; glycine cleavage system H protein: gcvH (G7077_01040).

Serine biosynthesis, glycerate-3P => serine (module M00020, complete in this genome):
1) 3-Phospho-D-glycerate => 3-Phosphonooxypyruvate. 3-Phospho-D-glycerate + NAD+ <=> 3-Phosphonooxypyruvate + NADH + H+ (R01513, EC 1.1.1.95). Catalysed by D-3-phosphoglycerate dehydrogenase / 2-oxoglutarate reductase: G7077_05660.
2) 3-Phosphonooxypyruvate => O-Phospho-L-serine. O-Phospho-L-serine + 2-Oxoglutarate <=> 3-Phosphonooxypyruvate + L-Glutamate (R04173, EC 2.6.1.52). Catalysed by phosphoserine aminotransferase: G7077_05655.
3) O-Phospho-L-serine => L-Serine. O-Phospho-L-serine + H2O <=> L-Serine + Orthophosphate (R00582, EC 3.1.3.3). Catalysed by phosphoserine phosphatase: serB (G7077_12200).

Cysteine biosynthesis, serine => cysteine (module M00021, complete in this genome):
1) L-Serine => O-Acetyl-L-serine. L-Serine + Acetyl-CoA <=> O-Acetyl-L-serine + CoA (R00586, EC 2.3.1.30). Catalysed by serine O-acetyltransferase: G7077_09335, G7077_11075.
2) O-Acetyl-L-serine + Hydrogen sulfide => L-Cysteine. O-Acetyl-L-serine + Hydrogen sulfide <=> L-Cysteine + Acetate (R00897, EC 2.5.1.47). Catalysed by cysteine synthase: cysK (G7077_02530).

Reductive pentose phosphate cycle (Calvin cycle) (module M00165, partly present):
1) CO2 + D-Ribulose 1,5-bisphosphate => 3-Phospho-D-glycerate. Reaction R00024. No gene is listed for this step.
2) 3-Phospho-D-glycerate <=> 3-Phospho-D-glyceroyl phosphate. Reaction R01512 (G7077_13295), as in step 3 of module M00002.
3) 3-Phospho-D-glyceroyl phosphate <=> D-Glyceraldehyde 3-phosphate. Reaction R01061 (gap), as in step 2 of module M00002.
4) D-Glyceraldehyde 3-phosphate <=> Glycerone phosphate. Reaction R01015 (G7077_13510), as in step 1 of module M00002.
5) D-Glyceraldehyde 3-phosphate + Glycerone phosphate <=> D-Fructose 1,6-bisphosphate. D-Fructose 1,6-bisphosphate <=> Glycerone phosphate + D-Glyceraldehyde 3-phosphate (R01068, EC 4.1.2.13). Catalysed by fructose-bisphosphate aldolase, class I: G7077_13300.
6) D-Fructose 1,6-bisphosphate => D-Fructose 6-phosphate. D-Fructose 1,6-bisphosphate + H2O <=> D-Fructose 6-phosphate + Orthophosphate (R00762, EC 3.1.3.11). Catalysed by fructose-1,6-bisphosphatase II / sedoheptulose-1,7-bisphosphatase: glpX (G7077_05845).
7) D-Fructose 6-phosphate + D-Glyceraldehyde 3-phosphate <=> D-Erythrose 4-phosphate + D-Xylulose 5-phosphate. Reaction R01067 (G7077_11685, tkt), as in step 1 of module M00007.
8) D-Erythrose 4-phosphate + Glycerone phosphate => Sedoheptulose 1,7-bisphosphate. Sedoheptulose 1,7-bisphosphate <=> Glycerone phosphate + D-Erythrose 4-phosphate (R01829, EC 4.1.2.13). Catalysed by fructose-bisphosphate aldolase, class I: G7077_13300.
9) From the product of step 7: D-Erythrose 4-phosphate + D-Fructose 6-phosphate <=> Sedoheptulose 7-phosphate + D-Glyceraldehyde 3-phosphate. Reaction R08575 (fsa), as in step 2 of module M00007.
10) From the product of step 8: Sedoheptulose 1,7-bisphosphate => Sedoheptulose 7-phosphate. Sedoheptulose 1,7-bisphosphate + H2O <=> Sedoheptulose 7-phosphate + Orthophosphate (R01845, EC 3.1.3.11, 3.1.3.37). Catalysed by fructose-1,6-bisphosphatase II / sedoheptulose-1,7-bisphosphatase: glpX.
11) Sedoheptulose 7-phosphate + D-Glyceraldehyde 3-phosphate <=> D-Ribose 5-phosphate + D-Xylulose 5-phosphate. Reaction R01641 (G7077_11685, tkt), as in step 3 of module M00007.
12) D-Ribose 5-phosphate <=> D-Ribulose 5-phosphate. Reaction R01056 (rpiB), as in step 5 of module M00007.
13) From the product of step 11: D-Xylulose 5-phosphate <=> D-Ribulose 5-phosphate. Reaction R01529 (G7077_06720), as in step 4 of module M00007.
14) D-Ribulose 5-phosphate => D-Ribulose 1,5-bisphosphate. Reaction R01523. No gene is listed for this step.

Pentose phosphate pathway (Pentose phosphate cycle) (module M00004, partly present):
1) beta-D-Glucose 6-phosphate => D-Glucono-1,5-lactone 6-phosphate. Reaction R02736 (zwf), as in step 1 of module M00008. Alternatively: beta-D-Glucose 6-phosphate + NAD+ <=> D-Glucono-1,5-lactone 6-phosphate + NADH + H+ (R10907, EC 1.1.1.363). Catalysed by glucose-6-phosphate 1-dehydrogenase: zwf.
2) D-Glucono-1,5-lactone 6-phosphate => 6-Phospho-D-gluconate. Reaction R02035 (pgl), as in step 2 of module M00008.
3) 6-Phospho-D-gluconate => D-Ribulose 5-phosphate. Reaction R01528 or R10221. No gene is listed for this step.
4) D-Ribulose 5-phosphate <=> D-Xylulose 5-phosphate. Reaction R01529 (G7077_06720), as in step 4 of module M00007.
5) From the product of step 3: D-Ribulose 5-phosphate <=> D-Ribose 5-phosphate. Reaction R01056 (rpiB), as in step 5 of module M00007.
6) D-Ribose 5-phosphate + D-Xylulose 5-phosphate <=> Sedoheptulose 7-phosphate + D-Glyceraldehyde 3-phosphate. Reaction R01641 (G7077_11685, tkt), as in step 3 of module M00007.
7) Sedoheptulose 7-phosphate + D-Glyceraldehyde 3-phosphate <=> D-Erythrose 4-phosphate + D-Fructose 6-phosphate. Reaction R08575 (fsa), as in step 2 of module M00007.
8) D-Erythrose 4-phosphate + D-Xylulose 5-phosphate <=> D-Fructose 6-phosphate + D-Glyceraldehyde 3-phosphate. Reaction R01067 (G7077_11685, tkt), as in step 1 of module M00007.
9) D-Fructose 6-phosphate <=> alpha-D-Glucose 6-phosphate. alpha-D-Glucose 6-phosphate <=> D-Fructose 6-phosphate (R13199, EC 5.3.1.9). Catalysed by glucose-6-phosphate isomerase: pgi (G7077_11990).
10) alpha-D-Glucose 6-phosphate <=> beta-D-Glucose 6-phosphate (R02739, EC 5.3.1.9). Catalysed by glucose-6-phosphate isomerase: pgi.

Citrate cycle (TCA cycle, Krebs cycle) (module M00009, partly present):
1) Acetyl-CoA + Oxaloacetate <=> Citrate. Citrate + CoA <=> Acetyl-CoA + H2O + Oxaloacetate (R00351, EC 2.3.3.1). Catalysed by citrate synthase: G7077_13485.
2) Citrate => Isocitrate. Reaction R01325 then R01900 or R01324. No gene is listed for this step.
3) Isocitrate => 2-Oxoglutarate. Isocitrate + NADP+ <=> Oxalosuccinate + NADPH + H+ (R01899, EC 1.1.1.42). Catalysed by isocitrate dehydrogenase: G7077_00110. Then: Oxalosuccinate <=> 2-Oxoglutarate + CO2 (R00268, EC 1.1.1.42). Catalysed by isocitrate dehydrogenase: G7077_00110. Alternatively: Isocitrate + NADP+ <=> 2-Oxoglutarate + CO2 + NADPH + H+ (R00267, EC 1.1.1.42). Catalysed by isocitrate dehydrogenase: G7077_00110.
4) 2-Oxoglutarate + Enzyme N6-(lipoyl)lysine => [Dihydrolipoyllysine-residue succinyltransferase] S-succinyldihydrolipoyllysine. Reaction R00621 (G7077_10440), as in step 1 of module M00011. Then: Reaction R03316 (G7077_10440), as in step 1 of module M00011. Alternatively: Reaction R01700 (G7077_10440), as in step 1 of module M00011.
5) [Dihydrolipoyllysine-residue succinyltransferase] S-succinyldihydrolipoyllysine => Succinyl-CoA + Enzyme N6-(dihydrolipoyl)lysine. Reaction R02570 (odhB), as in step 2 of module M00011.
6) Enzyme N6-(dihydrolipoyl)lysine => Enzyme N6-(lipoyl)lysine. Reaction R07618 (lpdA), as in step 3 of module M00011.
* Alternative to steps 4-5: 2-Oxoglutarate <=> Succinyl-CoA. Reaction R01197 (G7077_02570, G7077_02565), as in the alternative to steps 1-2 of module M00011.
7) Succinyl-CoA <=> Succinate. Reaction R00405 (sucD, sucC), as in step 4 of module M00011.
8) Succinate <=> Fumarate. Reaction R02164 (G7077_05330, G7077_10415, sdhC, sdhD), as in step 5 of module M00011.
9) Fumarate <=> (S)-Malate. Reaction R01082 (fumC), as in step 6 of module M00011.
10) (S)-Malate <=> Oxaloacetate. Reaction R00342 (mdh), as in step 7 of module M00011.

Propanoyl-CoA metabolism, propanoyl-CoA => succinyl-CoA (module M00741, partly present):
1) Propanoyl-CoA => (S)-Methylmalonyl-CoA. ATP + Propanoyl-CoA + HCO3- <=> ADP + Orthophosphate + (S)-Methylmalonyl-CoA (R01859, EC 6.4.1.3). Catalysed by propionyl-CoA carboxylase alpha subunit: G7077_05895; propionyl-CoA carboxylase beta subunit: G7077_08250.
2) (S)-Methylmalonyl-CoA => (R)-Methylmalonyl-CoA. (R)-Methylmalonyl-CoA <=> (S)-Methylmalonyl-CoA (R02765, EC 5.1.99.1). Catalysed by methylmalonyl-CoA/ethylmalonyl-CoA epimerase: mce (G7077_08245).
3) (R)-Methylmalonyl-CoA => Succinyl-CoA. Reaction R00833. No gene is listed for this step.

Further reactions:
* Acetyl-CoA => Malonyl-CoA. ATP + Acetyl-CoA + HCO3- <=> ADP + Orthophosphate + Malonyl-CoA (R00742, EC 6.4.1.2). Catalysed by acetyl-CoA carboxylase, biotin carboxylase subunit: accC (G7077_03525); acetyl-CoA carboxylase carboxyl transferase subunit alpha: G7077_02465; acetyl-CoA carboxylase carboxyl transferase subunit beta: G7077_09385; acetyl-CoA carboxylase biotin carboxyl carrier protein: accB (G7077_03520).
* Acetoacetyl-CoA <=> Acetyl-CoA. 2 Acetyl-CoA <=> CoA + Acetoacetyl-CoA (R00238, EC 2.3.1.9). Catalysed by acetyl-CoA C-acetyltransferase: G7077_02260.
* Acetyl-CoA <=> Pyruvate. 2 Reduced ferredoxin + Acetyl-CoA + CO2 + 2 H+ <=> 2 Oxidized ferredoxin + Pyruvate + CoA (R01196, EC 1.2.7.11). Catalysed by 2-oxoglutarate/2-oxoacid ferredoxin oxidoreductase subunit alpha: G7077_02570; 2-oxoglutarate/2-oxoacid ferredoxin oxidoreductase subunit beta: G7077_02565.
* Acetoacetyl-CoA <=> (R)-3-Hydroxybutanoyl-CoA. (R)-3-Hydroxybutanoyl-CoA + NADP+ <=> Acetoacetyl-CoA + NADPH + H+ (R01977, EC 1.1.1.36). Catalysed by acetoacetyl-CoA reductase: phbB (G7077_09010).
* (2S)-Ethylmalonyl-CoA <=> (2R)-Ethylmalonyl-CoA (R09979, EC 5.1.99.1). Catalysed by methylmalonyl-CoA/ethylmalonyl-CoA epimerase: mce.
* alpha-D-Glucose => alpha-D-Glucose 6-phosphate. ATP + alpha-D-Glucose <=> ADP + alpha-D-Glucose 6-phosphate (R01786, EC 2.7.1.2). Catalysed by glucokinase: glk (G7077_04600), G7077_08095, G7077_10465.
* Glycine => L-Serine. 5,10-Methylenetetrahydrofolate + Glycine + H2O <=> Tetrahydrofolate + L-Serine (R00945, EC 2.1.2.1). Catalysed by glycine hydroxymethyltransferase: G7077_00850.
* Acetate => Acetyl-CoA. ATP + Acetate + CoA <=> AMP + Diphosphate + Acetyl-CoA (R00235, EC 6.2.1.1). Catalysed by acetyl-CoA synthetase: acs (G7077_09945).
* Formate + Tetrahydrofolate => 10-Formyltetrahydrofolate. Tetrahydrofolate + Formate + ATP <=> ADP + Orthophosphate + 10-Formyltetrahydrofolate (R00943, EC 6.3.4.3). Catalysed by formate--tetrahydrofolate ligase: G7077_04770.
* 10-Formyltetrahydrofolate => 5,10-Methenyltetrahydrofolate. 5,10-Methenyltetrahydrofolate + H2O <=> 10-Formyltetrahydrofolate + H+ (R01655, EC 3.5.4.9). Catalysed by methylenetetrahydrofolate dehydrogenase (NADP+) / methenyltetrahydrofolate cyclohydrolase: folD (G7077_05980).
* 5,10-Methenyltetrahydrofolate => 5,10-Methylenetetrahydrofolate. 5,10-Methylenetetrahydrofolate + NADP+ <=> 5,10-Methenyltetrahydrofolate + NADPH (R01220, EC 1.5.1.5). Catalysed by methylenetetrahydrofolate dehydrogenase (NADP+) / methenyltetrahydrofolate cyclohydrolase: folD.
* 5,10-Methylenetetrahydrofolate => 5-Methyltetrahydrofolate. 5-Methyltetrahydrofolate + NAD+ <=> 5,10-Methylenetetrahydrofolate + NADH + H+ (R07168, EC 1.5.1.54). Catalysed by methylenetetrahydrofolate reductase (NADH): metF (G7077_10535).
* 3-Oxopropanoate => Acetyl-CoA. 3-Oxopropanoate + CoA + NAD+ <=> Acetyl-CoA + CO2 + NADH + H+ (R00705, EC 1.2.1.18, 1.2.1.27). Catalysed by malonate-semialdehyde dehydrogenase (acetylating) / methylmalonate-semialdehyde dehydrogenase: G7077_04165.
* 3-Oxopropanoate => Acetyl-CoA. 3-Oxopropanoate + CoA + NADP+ <=> Acetyl-CoA + CO2 + NADPH + H+ (R00706, EC 1.2.1.18). Catalysed by malonate-semialdehyde dehydrogenase (acetylating) / methylmalonate-semialdehyde dehydrogenase: G7077_04165.
* 2-Dehydro-3-deoxy-D-gluconate => 2-Dehydro-3-deoxy-6-phospho-D-gluconate. ATP + 2-Dehydro-3-deoxy-D-gluconate <=> ADP + 2-Dehydro-3-deoxy-6-phospho-D-gluconate (R01541, EC 2.7.1.45). Catalysed by 2-dehydro-3-deoxygluconokinase: G7077_12765.
* Oxaloacetate => Phosphoenolpyruvate. ATP + Oxaloacetate <=> ADP + Phosphoenolpyruvate + CO2 (R00341, EC 4.1.1.49). Catalysed by phosphoenolpyruvate carboxykinase (ATP): G7077_13610.
* (S)-Malate <=> Pyruvate + CO2. (S)-Malate + NADP+ <=> Pyruvate + CO2 + NADPH + H+ (R00216, EC 1.1.1.40). Catalysed by malate dehydrogenase (oxaloacetate-decarboxylating)(NADP+): G7077_06210.
* D-Ribose 5-phosphate <=> 5-Phospho-alpha-D-ribose 1-diphosphate. ATP + D-Ribose 5-phosphate <=> AMP + 5-Phospho-alpha-D-ribose 1-diphosphate (R01049, EC 2.7.6.1). Catalysed by ribose-phosphate pyrophosphokinase: G7077_07295.
* Pyruvate => Acetyl-CoA. Pyruvate + CoA + NAD+ <=> Acetyl-CoA + CO2 + NADH + H+ (R00209, EC 1.2.1.104). Catalysed by pyruvate dehydrogenase E1 component subunit alpha: pdhA (G7077_00525); pyruvate dehydrogenase E1 component subunit beta: G7077_00520; dihydrolipoyl dehydrogenase: lpdA; pyruvate dehydrogenase E2 component (dihydrolipoyllysine-residue acetyltransferase): G7077_10595.
* 2-Oxoglutarate => Succinyl-CoA. 2-Oxoglutarate + CoA + NAD+ <=> Succinyl-CoA + CO2 + NADH + H+ (R08549, EC 1.2.1.105). Catalysed by 2-oxoglutarate dehydrogenase E1 component: G7077_10440; dihydrolipoyl dehydrogenase: lpdA; 2-oxoglutarate dehydrogenase E2 component (dihydrolipoamide succinyltransferase): odhB.
* alpha-D-Glucose 6-phosphate <=> beta-D-Fructose 6-phosphate (R02740, EC 5.3.1.9). Catalysed by glucose-6-phosphate isomerase: pgi.
* L-Serine => Ammonia + Pyruvate. L-Serine <=> Pyruvate + Ammonia (R00220, EC 4.3.1.19). Catalysed by threonine dehydratase: G7077_10560.
* Formaldehyde => Formate. S-(Hydroxymethyl)glutathione + NAD+ <=> S-Formylglutathione + NADH + H+ (R06983, EC 1.1.1.284). Catalysed by S-(hydroxymethyl)glutathione dehydrogenase / alcohol dehydrogenase: G7077_05890.
* D-Glucono-1,5-lactone => D-Gluconic acid. D-Glucono-1,5-lactone + H2O <=> D-Gluconic acid (R01519, EC 3.1.1.17). Catalysed by gluconolactonase: G7077_03945.

Modules complete in this genome:
* Serine biosynthesis, glycerate-3P => serine (M00020)
* Cysteine biosynthesis, serine => cysteine (M00021)
* Citrate cycle, second carbon oxidation, 2-oxoglutarate => oxaloacetate (M00011)
* Glycolysis, core module involving three-carbon compounds (M00002)
* PRPP biosynthesis, ribose-5P => PRPP (M00005)
* Pentose phosphate pathway, non-oxidative phase, fructose-6P => ribose-5P (M00007)
* Entner-Doudoroff pathway, glucose-6P => glyceraldehyde-3P + pyruvate (M00008)
* Glycine cleavage system (M00621)
* Pyruvate oxidation, pyruvate => acetyl-CoA (M00307)
